Phenylalanine metabolism in Piscirickettsia salmonis LF-89 = ATCC VR-1361
Subsystem of KBase model GCF_000300295.4, a genome-scale metabolic model of Piscirickettsia salmonis LF-89 = ATCC VR-1361. It holds 4 reactions and 6 genes.
The model file names no subsystems; reactions are grouped by the subsystem or pathway that their identifiers have in BiGG, VMH, KEGG or MetaCyc, so a group may be only a fragment of its pathway.

reaction | equation | compartment | EC | gene rule | PMID
L-Phenylalanine,tetrahydrobiopterin:oxygen oxidoreductase (4-hydroxylating) | O2 + L-Phenylalanine + Tetrahydrobiopterin => H2O + L-Tyrosine + Dihydrobiopterin | cytosol | 1.14.16.1 | PSLF89_RS32690 and PSLF89_RS09985 | -
(S)-3-hydroxyacyl-CoA:NAD+ oxidoreductase | NAD + 4 H+ + (3S)-3-Hydroxyadipyl-CoA <=> NADH + 3-Oxoadipyl-CoA | cytosol | 1.1.1.157, 1.1.1.35 | PSLF89_RS26985 and PSLF89_RS23355 | -
L-Phenylalanine:2-oxoglutarate aminotransferase | 2-Oxoglutarate + L-Phenylalanine <=> L-Glutamate + Phenylpyruvate | cytosol | 2.6.1.1, 2.6.1.5, 2.6.1.57 | PSLF89_RS32710 | -
Phenylpyruvate:oxygen oxidoreductase (hydroxylating,decarboxylating) | O2 + Phenylpyruvate => CO2 + 2-Hydroxyphenylacetate | cytosol | 1.13.11.27 | PSLF89_RS32695 | -